One subsystem of Lactobacillus plantarum 4_3 (Tjmoutinho/Lactobacillus), a genome-scale metabolic model of Lactiplantibacillus plantarum 4_3: 3 reactions and 2 genes.
The model file names no subsystems; reactions are grouped by the subsystem or pathway that their identifiers have in BiGG, VMH, KEGG or MetaCyc, so a group may be only a fragment of its pathway.

1. L-3-Aminobutyryl-CoA ammonia-lyase, EC 4.3.1.14
   L-3-Aminobutyryl-CoA ⇌ NH3 + H+ + Crotonyl-CoA  (cytosol)
   Genes: 1382366_._3_._peg_._1900

2. 6-Amino-2-oxohexanoate cyclation
   2-Oxo-6-aminocaproate → H2O + H+ + delta1-Piperideine-2-carboxylate  (cytosol)

3. N2-(D-1-carboxylethyl)-L-lysine:NADP+ oxidoreductase (L-lysine-forming), EC 1.5.1.16
   H2O + NADP + Lysopine ⇌ NADPH + Pyruvate + L-Lysine + H+  (cytosol)
   Genes: 1382366_._3_._peg_._525

Subsystem: Lysine degradation